One subsystem of Path2Models BMID000000142546, a genome-scale metabolic model of Rhodospirillum rubrum F11: 19 reactions and 15 genes.
The model assigns no subsystems; reactions are grouped by the KEGG pathway of their KEGG reaction, so a group may be only a fragment of its pathway. Arrows are two-way because the pipeline did not curate directions.

reaction | equation | compartment | EC | gene rule | PMID
(S)-3-Hydroxybutanoyl-CoA:NAD+ oxidoreductase | H(+) + NADH(2-) + acetoacetyl-CoA(4-) <-> (S)-3-hydroxybutanoyl-CoA(4-) + NAD(+) | intracellular | 1.1.1.157, 1.1.1.211, 1.1.1.35 | F11_06770 or F11_15775 | -
(S)-3-Hydroxybutanoyl-CoA hydro-lyase | H2O + crotonoyl-CoA(4-) <-> (S)-3-hydroxybutanoyl-CoA(4-) | intracellular | 4.2.1.-, 4.2.1.116, 4.2.1.17, 4.2.1.55 | F11_09430 or F11_19440 | -
(S)-hydroxyhexanoyl-CoA:NAD+ oxidoreductase | H(+) + NADH(2-) + 3-oxohexanoyl-CoA <-> (S)-3-hydroxyhexanoyl-CoA + NAD(+) | intracellular | 1.1.1.211, 1.1.1.35 | F11_06770 | -
(S)-Hydroxyhexanoyl-CoA hydro-lyase | H2O + trans-hex-2-enoyl-CoA <-> (S)-3-hydroxyhexanoyl-CoA | intracellular | 4.2.1.-, 4.2.1.17, 4.2.1.74 | F11_09430 or F11_19440 | -
(S)-hydroxyoctanoyl-CoA:NAD+ oxidoreductase | H(+) + NADH(2-) + 3-oxooctanoyl-CoA <-> (S)-3-hydroxyoctanoyl-CoA + NAD(+) | intracellular | 1.1.1.211, 1.1.1.35 | F11_06770 | -
(S)-Hydroxyoctanoyl-CoA hydro-lyase | H2O + trans-oct-2-enoyl-CoA <-> (S)-3-hydroxyoctanoyl-CoA | intracellular | 4.2.1.17, 4.2.1.74 | F11_09430 or F11_19440 | -
(S)-hydroxydecanoyl-CoA:NAD+ oxidoreductase | H(+) + NADH(2-) + 3-oxodecanoyl-CoA <-> (S)-3-hydroxydecanoyl-CoA + NAD(+) | intracellular | 1.1.1.211, 1.1.1.35 | F11_06770 | -
(S)-Hydroxydecanoyl-CoA hydro-lyase | H2O + trans-dec-2-enoyl-CoA <-> (S)-3-hydroxydecanoyl-CoA | intracellular | 4.2.1.17, 4.2.1.74 | F11_09430 or F11_19440 | -
(S)-3-hydroxydodecanoyl-CoA:NAD+ oxidoreductase | H(+) + NADH(2-) + 3-oxolauroyl-CoA <-> (S)-3-hydroxylauroyl-CoA + NAD(+) | intracellular | 1.1.1.211, 1.1.1.35 | F11_06770 | -
(S)-3-Hydroxydodecanoyl-CoA hydro-lyase | H2O + trans-dodec-2-enoyl-CoA(4-) <-> (S)-3-hydroxylauroyl-CoA | intracellular | 4.2.1.17, 4.2.1.74 | F11_09430 or F11_19440 | -
primary_alcohol:NAD+ oxidoreductase | H(+) + NADH(2-) + aldehyde <-> NAD(+) + a primary alcohol | intracellular | 1.1.1.1, 1.1.1.71 | F11_04795 or F11_17450 | -
(S)-3-Hydroxytetradecanoyl-CoA:NAD+ oxidoreductase | H(+) + NADH(2-) + 3-oxotetradecanoyl-CoA <-> (S)-3-hydroxytetradecanoyl-CoA + NAD(+) | intracellular | 1.1.1.211, 1.1.1.35 | F11_06770 | -
(S)-3-Hydroxytetradecanoyl-CoA hydro-lyase | H2O + trans-tetradec-2-enoyl-CoA <-> (S)-3-hydroxytetradecanoyl-CoA | intracellular | 4.2.1.17, 4.2.1.74 | F11_09430 or F11_19440 | -
(S)-3-Hydroxyhexadecanoyl-CoA:NAD+ oxidoreductase | H(+) + NADH(2-) + 3-oxopalmitoyl-CoA(4-) <-> NAD(+) + (S)-3-hydroxypalmitoyl-CoA | intracellular | 1.1.1.211, 1.1.1.35 | F11_06770 | -
(S)-3-Hydroxyhexadecanoyl-CoA hydro-lyase | H2O + (E)-hexadec-2-enoyl-CoA <-> (S)-3-hydroxypalmitoyl-CoA | intracellular | 4.2.1.17, 4.2.1.74 | F11_09430 or F11_19440 | -
butanoyl-CoA:acetyl-CoA C-butanoyltransferase | CoA + 3-oxohexanoyl-CoA <-> acetyl-CoA(4-) + butanoyl-CoA | intracellular | 2.3.1.155, 2.3.1.16, 2.3.1.9 | F11_01385 or F11_07130 or F11_07590 or F11_10000 or F11_17360 | -
Acetyl-CoA:acetyl-CoA C-acetyltransferase | CoA + acetoacetyl-CoA(4-) <-> 2 acetyl-CoA(4-) | intracellular | 2.3.1.16, 2.3.1.9 | F11_01385 or F11_07130 or F11_07590 or F11_10000 or F11_17360 | -
Glutaryl-CoA:(acceptor) 2,3-oxidoreductase (decarboxylating) | H(+) + CO(2) + crotonoyl-CoA(4-) + FADH2 <-> 2 H(+) + glutaryl-CoA(5-) + FAD | intracellular | 1.3.8.6, 1.3.99.7 | F11_10305 | -
Palmitate:CoA ligase (AMP-forming) | diphosphate(3-) + AMP + palmitoyl-CoA <-> palmitate + CoA + ATP | intracellular | 6.2.1.12, 6.2.1.3 | F11_06785 or F11_11280 or F11_17970 | -

Subsystem: Fatty acid degradation